(S)-propane-1,2-diol degradation in an organism or community that the file does not name
Subsystem of MAGs_co_1366 (ParkinsonLab/ChickenGIT_modeling), a genome-scale metabolic model of an organism or community that the file does not name. It holds 19 reactions and 4 genes.

- NAD + Ethanol <-> H+ + Acetaldehyde + NADH in the cytosol. Ethanol:NAD+ oxidoreductase (EC 1.1.1.1), encoded by MAGs_co_1366_fna122_2969_369. KEGG R00754; MetaNetX MNXR95725.
- Phosphate + Propionyl-CoA <-> CoA + Propionyl phosphate in the cytosol. propanoyl-CoA:phosphate propanoyltransferase (EC 2.3.1.222), encoded by MAGs_co_1366_fna60_3331_4323. KEGG R00921; MetaNetX MNXR102416.
- NAD + Glycerol <-> H+ + NADH + D-Glyceraldehyde in the cytosol. Glycerol:NAD+ oxidoreductase (EC 1.1.1.1), encoded by MAGs_co_1366_fna122_2969_369 or MAGs_co_1366_fna19_3666_4586. KEGG R01036; MetaNetX MNXR95709.
- NAD + Retinol <-> H+ + NADH + Retinal in the cytosol. Retinol:NAD+ oxidoreductase (EC 1.1.1.1), encoded by MAGs_co_1366_fna122_2969_369. KEGG R02124; MetaNetX MNXR103439.
- H+ + NADH + Propanal <-> NAD + Optal in the cytosol. Propane-1,3-diol:NAD+ 1-oxidoreductase (EC 1.1.1.1), encoded by MAGs_co_1366_fna122_2969_369. KEGG R02377; MetaNetX MNXR95727.
- NAD + 2-phenylethanol <-> H+ + NADH + alpha-Tolualdehyde in the cytosol. Phenylethylalcohol:NAD+ oxidoreductase (EC 1.1.1.1), encoded by MAGs_co_1366_fna122_2969_369. KEGG R02611; MetaNetX MNXR95722.
- H+ + ATP + Isobutyrate <-> ADP + 2-Methylpropionyl phosphate in the cytosol. ATP:branched-chain-fatty-acid 1-phosphotransferase (EC 2.7.2.7, 2.7.2.1, 2.7.2.15, 2.7.2.14), encoded by MAGs_co_1366_fna60_4389_5555. KEGG R04002; MetaNetX MNXR108581.
- NAD + Tyrosol <-> H+ + NADH + 4-Hydroxyphenylacetaldehyde in the cytosol. 4-Hydroxyphenylethanol:NAD+ oxidoreductase (EC 1.1.1.1), encoded by MAGs_co_1366_fna122_2969_369. KEGG R04304; MetaNetX MNXR108795.
- NAD + 5beta-Cholestane-3alpha,7alpha,26-triol <-> H+ + NADH + 3alpha,7alpha-Dihydroxy-5beta-cholestan-26-al in the cytosol. rxn03282 (EC 1.1.1.1), encoded by MAGs_co_1366_fna122_2969_369. KEGG R04805; MetaNetX MNXR109129.
- NAD + 3,4-Dihydroxyphenylethyleneglycol <-> H+ + NADH + 3,4-Dihydroxymandelaldehyde in the cytosol. 3,4-Dihydroxyphenylethyleneglycol:NAD+ oxidoreductase (EC 1.1.1.1), encoded by MAGs_co_1366_fna122_2969_369. KEGG R04880; MetaNetX MNXR94833.
- NAD + Isoamyl alcohol <-> H+ + NADH + 3-Methylbutanal in the cytosol. 3-Methylbutanol:NAD(P) oxidoreductase (EC 1.1.1.1), encoded by MAGs_co_1366_fna122_2969_369. MetaNetX MNXR95720.
- NAD + 1-Naphthalenemethanol <-> H+ + NADH + 1-Naphthaldehyde in the cytosol. 1-hydroxymethylnaphthalene:NAD+ oxidoreductase (EC 1.1.1.1), encoded by MAGs_co_1366_fna122_2969_369. KEGG R06917; MetaNetX MNXR110642.
- NAD + (2-Naphthyl)methanol <-> H+ + NADH + 2-Naphthaldehyde in the cytosol. (2-naphthyl)methanol:NAD+ oxidoreductase (EC 1.1.1.1), encoded by MAGs_co_1366_fna122_2969_369. KEGG R06927; MetaNetX MNXR110652.
- H+ + NADH + Chloral hydrate -> H2O + NAD + Trichloroethanol in the cytosol. Trichloroethanol:NAD+ oxidoreductase (EC 1.1.1.1), encoded by MAGs_co_1366_fna122_2969_369. KEGG R07105; MetaNetX MNXR110813.
- H+ + NADH + Aldophosphamide <-> NAD + Alcophosphamide in the cytosol. alcophosphamide:NAD+ oxidoreductase (EC 1.1.1.1), encoded by MAGs_co_1366_fna122_2969_369. KEGG R08281; MetaNetX MNXR111836.
- NAD + 2-Phenyl-1,3-propanediol monocarbamate <-> H+ + NADH + 3-Carbamoyl-2-phenylpropionaldehyde in the cytosol. 2-phenyl-1,3-propanediol monocarbamate:NAD+ oxidoreductase (EC 1.1.1.1), encoded by MAGs_co_1366_fna122_2969_369. KEGG R08306; MetaNetX MNXR111858.
- NAD + 4-Hydroxy-5-phenyltetrahydro-1,3-oxazin-2-one <-> H+ + NADH + 5-Phenyl-1,3-oxazinane-2,4-dione in the cytosol. 4-hydroxy-5-phenyltetrahydro-1,3-oxazin-2-one:NAD+ oxidoreductase (EC 1.1.1.1), encoded by MAGs_co_1366_fna122_2969_369. KEGG R08310; MetaNetX MNXR111862.
- NAD + trans-3-Chloro-2-propene-1-ol <-> H+ + NADH + 3-Chloroallyl aldehyde in the cytosol. trans-3-Chloro-2-propene-1-ol:NAD+ oxidoreductase (EC 1.1.1.1), encoded by MAGs_co_1366_fna122_2969_369. KEGG R05233; MetaNetX MNXR109409.
- NAD + cis-3-Chloro-2-propene-1-ol <-> H+ + NADH + cis-3-Chloroallyl aldehyde in the cytosol. cis-3-Chloro-2-propene-1-ol:NAD+ oxidoreductase (EC 1.1.1.1), encoded by MAGs_co_1366_fna122_2969_369. KEGG R05234; MetaNetX MNXR109410.

Genes: MAGs_co_1366_fna122_2969_369, MAGs_co_1366_fna60_3331_4323, MAGs_co_1366_fna19_3666_4586, MAGs_co_1366_fna60_4389_5555